Beta-alanine metabolism in Saccharomyces cerevisiae S288C
Subsystem of The Consensus Genome-Scale Metabolic Model of Yeast (hongzhonglu/digital_cell_course), a genome-scale metabolic model of Saccharomyces cerevisiae S288C. It holds 4 reactions and 3 genes.

reaction | equation | compartment | EC | gene rule | PMID
r_0172: aldehyde dehydrogenase (3-aminopropanal, NAD) | 3-aminopropanal + H2O + NAD => beta-alanine + 2 H+ + NADH | cytoplasm | 1.2.1.3 | HFD1 [YMR110C] or ALD3 [YMR169C] or ALD2 [YMR170C] | 12586697
r_4572: beta-alanine:2-oxoglutarate aminotransferase | 2-oxoglutarate + beta-alanine <=> L-glutamate + 3-oxopropanoate | cytoplasm | 2.6.1.19, 2.6.1.55 | - | -
r_4573: 3-Oxopropanoate:NAD+ oxidoreductase (decarboxylating, CoA-acetylating) | coenzyme A + NAD + 3-oxopropanoate => acetyl-CoA + carbon dioxide + NADH | cytoplasm | 1.2.1.-, 1.2.1.18, 1.2.1.27 | - | -
r_4574: 3-Oxopropanoate:NADP+ oxidoreductase (decarboxylating, CoA-acetylating) | coenzyme A + NADP(+) + 3-oxopropanoate => acetyl-CoA + carbon dioxide + NADPH | cytoplasm | 1.2.1.-, 1.2.1.18 | - | -

Genes: HFD1, ALD3, ALD2